SRR9222120.asm1 (Gibbons-Lab/2021_microbiome_course_data): Oxidoreduction of electron transfer metabolites
Organism: an organism or community that the file does not name
4 reactions and 6 genes.
The model file names no subsystems; reactions are grouped by the subsystem or pathway that their identifiers have in BiGG, VMH, KEGG or MetaCyc, so a group may be only a fragment of its pathway.

1. CO2FO
   Carbon monoxide + Oxidized ferredoxin + H2O → CO2 + Reduced ferredoxin + 2 H+  (cytosol)
   Genes: k141_65_51

2. FNRR3
   Oxidized ferredoxin + Hydrogen → Reduced ferredoxin + 2 H+  (cytosol)
   Genes: k141_101_104 or k141_144_111

3. NADH dehydrogenase (ubiquinone-8 & 3.5 protons), EC 1.6.5.3
   4.5 H+ [cytosol] + Nicotinamide adenine dinucleotide - reduced [cytosol] + Ubiquinone-8 [cytosol] → 3.5 H+ [extracellular space] + Nicotinamide adenine dinucleotide [cytosol] + Ubiquinol-8 [cytosol]
   Genes: k141_101_104 and k141_101_105 and k141_101_113

4. Succinyl-coA reductase (NADPH), EC 1.2.1.76
   H+ + Nicotinamide adenine dinucleotide phosphate - reduced + Succinyl-CoA ⇌ Coenzyme A + Nicotinamide adenine dinucleotide phosphate + Succinic semialdehyde  (cytosol)
   Genes: k141_101_33

Genes: k141_65_51, k141_101_104, k141_144_111, k141_101_105, k141_101_113, k141_101_33